Naphthalene degradation in Staphylococcus aureus subsp aureus GR1
Subsystem of AGORA2 Staphylococcus aureus subsp aureus GR1, a genome-scale metabolic model of Staphylococcus aureus subsp aureus GR1, version 2.01. It holds 3 reactions and 1 gene.

reaction | equation | compartment | EC | gene rule | PMID
salicylate,NADH:oxygen oxidoreductase | 4-Hydroxymethylsalicylate + 2 H+ + NADH + O2 → 4-Hydroxymethylcatechol + CO2 + H2O + NAD+ | cytosol | 1.14.13.1 | OOK_RS0113770 | -
salicylate,NADH:oxygen oxidoreductase | 2 H+ + m-Cresotic acid + NADH + O2 → 4-Methylcatechol + CO2 + H2O + NAD+ | cytosol | 1.14.13.1 | OOK_RS0113770 | -
salicylate,NADH:oxygen oxidoreductase | 3-Methylsalicylate + 2 H+ + NADH + O2 → 3-Methylcatechol + CO2 + H2O + NAD+ | cytosol | 1.14.13.1 | OOK_RS0113770 | -